Organism: Mus musculus
Category: Metabolite Pathway / Metabolic
Propagated by homology from SMP0037965

Description
A triglyceride (TG, triacylglycerol, TAG, or triacylglyceride) is an ester derived from glycerol and three fatty acids. Triglycerides are the main constituents of body fat in humans and other animals, as well as vegetable fat. They are also present in the blood to enable the bidirectional transference of adipose fat and blood glucose from the liver, and are a major component of human skin oils (Wikipedia). De novo biosynthesis of triglycerides is also known as the phosphatidic acid pathway, and it is mainly associated with the liver and adipose tissue. All membrane-localized enzymes are coloured dark green in the image. First, dihydroxyacetone phosphate (or glycerone phosphate) from glycolysis is used by the cytosolic enzyme glycerol-3-phosphate dehydrogenase [NAD(+)] to synthesize sn-glycerol 3-phosphate. Second, the mitochondrial outer membrane enzyme glycerol-3-phosphate acyltransferase esterifies an acyl-group to the sn-1 position of sn-glycerol 3-phosphate to form 1-acyl-sn-glycerol 3-phosphate (lysophosphatidic acid or LPA). The next three steps are localized to the endoplasmic reticulum membrane. The enzyme 1-acyl-sn-glycerol-3-phosphate acyltransferase converts LPA into phosphatidic acid (1,2-diacyl-sn-glycerol 3-phosphate) by esterifying an acyl-group to the sn-2 position of the glycerol backbone. Next, magnesium-dependent phosphatidate phosphatase catalyzes the conversion of phosphatidic acid into diacylglycerol. Last, the enzyme diacylglycerol O-acyltransferase synthesizes triacylglycerol from diacylglycerol and a fatty acyl-CoA.

Reactions
1. NADH + Dihydroxyacetone phosphate + Hydrogen Ion => NAD + Glycerol 3-phosphate; catalyst: Glycerol-3-phosphate dehydrogenase [NAD(+)], cytoplasmic (Gpd1)
2. Anteisoheneicosanoyl-CoA + Glycerol 3-phosphate => Coenzyme A + LPA(a-21:0/0:0); catalyst: Glycerol-3-phosphate acyltransferase 1, mitochondrial (Gpam)
3. Transport: LPA(a-21:0/0:0) [Mitochondrial Outer Membrane] => LPA(a-21:0/0:0) [Endoplasmic Reticulum Membrane]
4. LPA(a-21:0/0:0) + Tetradecanoyl-CoA => Coenzyme A + PA(a-21:0/14:0); catalyst: 1-acyl-sn-glycerol-3-phosphate acyltransferase beta (Agpat2)
5. Water + PA(a-21:0/14:0) => DG(a-21:0/14:0/0:0) + Phosphate; catalyst: Phosphatidate phosphatase LPIN1 (Lpin1)
6. DG(a-21:0/14:0/0:0) + Anteisotridecanoyl-CoA => Coenzyme A + TG(a-21:0/14:0/a-13:0); catalyst: Diacylglycerol O-acyltransferase 1 (Dgat1)

Linked pathways
Glycolysis via Dihydroxyacetone phosphate

Proteins
Diacylglycerol O-acyltransferase 1 (Dgat1, Q9Z2A7); Glycerol-3-phosphate acyltransferase 1, mitochondrial (Gpam, Q61586); Phosphatidate phosphatase LPIN1 (Lpin1, Q91ZP3); 1-acyl-sn-glycerol-3-phosphate acyltransferase beta (Agpat2, Q8K3K7); Glycerol-3-phosphate dehydrogenase [NAD(+)], cytoplasmic (Gpd1, P13707)

Metabolites
Anteisoheneicosanoyl-CoA; Anteisotridecanoyl-CoA; Coenzyme A; DG(a-21:0/14:0/0:0); Dihydroxyacetone phosphate; Glycerol 3-phosphate; Hydrogen Ion; LPA(a-21:0/0:0); NAD; NADH; PA(a-21:0/14:0); Phosphate; TG(a-21:0/14:0/a-13:0); Tetradecanoyl-CoA; Water

References
PMID 8944226, PMID 3027100, PMID 3755721, PMID 3015943, PMID 11792863, PMID 11138012, PMID 16141072

Pathway: De Novo Triacylglycerol Biosynthesis TG(a-21:0/14:0/a-13:0) (SMP0103105, PW104145)